B_wexlerae (DriesClose/Validation-PaRMMoSaHN): L-aspartate degradation III (anaerobic)
Organism: an organism or community that the file does not name
4 reactions and 2 genes.

- NH3 + ATP + L-Glutamate => Phosphate + H+ + ADP + L-Glutamine in the cytosol. L-Glutamate:ammonia ligase (ADP-forming) (EC 6.3.1.2), encoded by KMAKEL_01125. KEGG R00253; MetaNetX MNXR100024.
- L-Aspartate => NH3 + Fumarate in the cytosol. L-Aspartate ammonia-lyase (EC 4.3.1.1), encoded by KMAKEL_05965. KEGG R00490; MetaNetX MNXR96099.
- NH3 + ATP + Undecaprenyl-diphospho-N-acetylmuramoyl-(N-acetylglucosamine)-L-alanyl-D-glutamyl-L-lysyl-D-alanyl-D-alanine => Phosphate + H+ + ADP + Undecaprenyl-diphospho-N-acetylmuramoyl-(N-acetylglucosamine)-L-alanyl-D-glutaminyl-L-lysyl-D-alanyl-D-alanine in the cytosol. glutamine synthetase, putative (EC 6.3.1.2), encoded by KMAKEL_01125.
- NH3 + ATP + Undecaprenyl-diphospho-N-acetylmuramoyl--N-acetylglucosamine-L-ala-D-glu-meso-2-6-diaminopimeloyl-D-ala-D-ala => Phosphate + H+ + ADP + Undecaprenyl-diphospho-N-acetylmuramoyl-(N-acetylglucosamine)-L-alanyl-D-glutaminyl-meso-2,6-diaminopimeloyl-D-alanyl-D-alanine in the cytosol. glutamine synthetase, putative (EC 6.3.1.2), encoded by KMAKEL_01125.

Genes: KMAKEL_01125, KMAKEL_05965